AGORA2 Salmonella enterica subsp enterica serovar Typhimurium str STm9: genome-scale metabolic model of Salmonella enterica subsp enterica serovar Typhimurium str STm9 (version 2.01)
AGORA2 reconstructs the metabolism of human-associated microbes: drafts from KBase/ModelSEED refined with the DEMETER pipeline (Heinken et al. 2023, PMID 36658342).

The model has 2378 reactions, 2142 metabolites and 1446 genes. Metabolites by compartment: cytosol 1720, extracellular space 211, periplasm 211.

Subsystems (reactions, genes):
- Transport, periplasmatic: 444, 0
- Exchange/demand reaction: 229, 114
- Glycerophospholipid metabolism: 203, 69
- Fatty acid synthesis: 131, 10
- Nucleotide interconversion: 86, 70
- Xenobiotics metabolism: 47, 40
- Arginine and proline metabolism: 46, 72
- Cell wall biosynthesis: 38, 40
- Glycolysis/gluconeogenesis: 37, 62
- Valine, leucine, and isoleucine metabolism: 36, 42
- Vitamin B12 metabolism: 36, 30
- Pyruvate metabolism: 34, 68
- Pentose phosphate pathway: 32, 50
- Reactions with no subsystem: 32, 22
- Pentose and glucuronate interconversions: 31, 54
- Lipopolysaccharide biosynthesis: 30, 33
- Methionine and cysteine metabolism: 29, 38
- Folate metabolism: 29, 31
- Fructose and mannose metabolism: 29, 60
- Ubiquinone and other terpenoid-quinone biosynthesis: 24, 18
- Starch and sucrose metabolism: 24, 26
- Citric acid cycle: 23, 39
- Pyrimidine synthesis: 23, 22
- Tyrosine metabolism: 22, 30
- Lysine metabolism: 22, 24
- Flavonoid, isoflavonoid, and polyphenol metabolism: 22, 21
- Glycine, serine, alanine, and threonine metabolism: 21, 38
- Fatty acid oxidation: 21, 18
- Aminosugar metabolism: 20, 35
- Phenylalanine metabolism: 20, 30
- Biotin metabolism: 19, 13
- Histidine metabolism: 19, 26
- Terpenoid backbone biosynthesis: 19, 18
- Peptide metabolism: 18, 8
- NAD metabolism: 18, 29
- Inositol phosphate metabolism: 17, 22
- Purine catabolism: 17, 23
- Miscellaneous: 17, 33
- Propanoate metabolism: 16, 37
- Pyrimidine catabolism: 16, 20
- Tryptophan metabolism: 16, 28
- Vitamin B6 metabolism: 15, 20
- Vitamin B2 metabolism: 15, 18
- Thiamine metabolism: 14, 22
- CoA synthesis: 13, 12
- Glyoxylate and dicarboxylate metabolism: 13, 35
- Glutathione metabolism: 13, 22
- Purine synthesis: 13, 13
- Glutamate metabolism: 12, 17
- Sulfur metabolism: 12, 20
- Alanine and aspartate metabolism: 12, 18
- Galactose metabolism: 12, 20
- Butanoate metabolism: 11, 12
- Drug metabolism: 11, 2
- Beta-alanine metabolism: 9, 17
- Ascorbate and aldarate metabolism: 9, 16
- Aminobenzoate degradation: 9, 14
- Heme synthesis: 9, 10
- Urea cycle: 8, 20
- Sphingolipid metabolism: 8, 6
- N-glycan degradation: 7, 8
- Others: 7, 10
- Methane metabolism: 6, 7
- Plant polysaccharide degradation: 6, 4
- Nucleotide sugar metabolism: 6, 15
- Unassigned: 6, 15
- Cholesterol metabolism: 5, 6
- O-glycan degradation: 5, 4
- Nucleotide salvage pathway: 4, 6
- Phenylpropanoid biosynthesis: 4, 2
- Steroid metabolism: 4, 6
- Squalene and cholesterol synthesis: 4, 7
- Geraniol degradation: 4, 9
- Nitrogen metabolism: 4, 4
- Vitamin A metabolism: 4, 9
- Zeatin biosynthesis: 3, 3
- Fluorobenzoate degradation: 3, 1
- Tetrahydrobiopterin metabolism: 3, 2
- Primary amine metabolism: 3, 4
- Bile acid metabolism: 3, 2
- Fatty acid biosynthesis: 3, 2
- Taurine and hypotaurine metabolism: 3, 7
- Selenoamino acid metabolism: 3, 4
- ROS detoxification: 3, 10
- Chlorocyclohexane and chlorobenzene degradation: 2, 1
- Toluene degradation: 2, 3
- Atrazine degradation: 2, 2
- Benzoate degradation: 2, 3
- Oxidative phosphorylation: 2, 4
- Biosynthesis of siderophore group nonribosomal peptides: 2, 3
- Nicotine degradation: 2, 3
- tRNA Charging: 2, 3
- Xylene degradation: 2, 2
- Histone phosphorylation: 2, 5
- Limonene and pinene degradation: 2, 3
- Naphthalene degradation: 2, 2
- CoA catabolism: 2, 3
- Carbon fixation pathways in prokaryotes: 1, 4
- alpha-Linolenic acid metabolism: 1, 1
- Glycine, serine and threonine metabolism: 1, 1
- Phosphonate and phosphinate metabolism: 1, 1
- Transport, extracellular: 1, 0
- C5-branched dibasic acid metabolism: 1, 2
- Inorganic ion metabolism: 1, 1
- Arachidonic acid metabolism: 1, 2
- Alkaloid synthesis: 1, 1
- D-Arginine and D-ornithine metabolism: 1, 2
- Oxalate metabolism: 1, 1
- Cyanoamino acid metabolism: 1, 2
- Aminophosphonate metabolism: 1, 2
- Lipoate metabolism: 1, 2
- Phosphatidylinositol phosphate metabolism: 1, 1
- Carbon fixation in photosynthetic organisms: 1, 1
- Isoquinoline alkaloid biosynthesis: 1, 1
- Bile acid synthesis: 1, 6